One subsystem of Path2Models BMID000000142277, a genome-scale metabolic model of Lactococcus lactis subsp. cremoris UC509.9: 4 reactions and 3 genes.
The model assigns no subsystems; reactions are grouped by the KEGG pathway of their KEGG reaction, so a group may be only a fragment of its pathway. Arrows are two-way because the pipeline did not curate directions.

1. 3,4-dihydroxyphenylethyleneglycol:NAD+ oxidoreductase, EC 1.1.1.1
   3,4-dihydroxyphenylethyleneglycol + NAD(+) <=> H(+) + NADH(2-) + 3,4-dihydroxymandelaldehyde  (intracellular)
   Genes: uc509_1761 or uc509_2132
   KEGG R04880

2. L-tyrosine:2-oxoglutarate aminotransferase, EC 2.6.1.1, 2.6.1.5, 2.6.1.57, 2.6.1.9
   2-oxoglutarate + L-tyrosine zwitterion <=> 3-(4-hydroxyphenyl)pyruvate + L-glutamate  (intracellular)
   Genes: uc509_1213
   KEGG R00734

3. L-Tyrosine:oxygen oxidoreductase (deaminating), EC 1.4.3.2
   H(+) + H2O + dioxygen + L-tyrosine zwitterion <=> H(+) + NH4(+) + 3-(4-hydroxyphenyl)pyruvate + hydrogen peroxide  (intracellular)
   Genes: uc509_1213
   KEGG R00729

4. L-tyrosine:pyruvate aminotransferase, EC 2.6.1.58
   pyruvate + L-tyrosine zwitterion <=> 3-(4-hydroxyphenyl)pyruvate + L-alanine zwitterion  (intracellular)
   Genes: uc509_1213
   KEGG R09254

Subsystem: Tyrosine metabolism